Pathway: Aminobenzoate degradation - Rhodococcus sp. D-6
KEGG pathway rhox00627
Organism: Rhodococcus sp. D-6 (Prokaryotes > Bacteria > Actinomycetota > Rhodococcus)
Projected from a reference pathway through KEGG orthologs, so not all of it need apply to this organism.
Class: Metabolism > Xenobiotics biodegradation and metabolism

Reactions:
  Benzoyl phosphate => Benzoate. Benzoyl phosphate + H2O <=> Benzoate + Orthophosphate (R01421, EC 3.6.1.7). Catalysed by acylphosphatase: RBB84_05160.
  Vanillate => 3,4-Dihydroxybenzoate. Vanillate + Oxygen + NADH + H+ <=> 3,4-Dihydroxybenzoate + NAD+ + H2O + Formaldehyde (R05274, EC 1.14.13.82). Catalysed by vanillate monooxygenase: RBB84_18150; vanillate monooxygenase ferredoxin subunit: RBB84_18155.
  4-Hydroxybenzaldehyde => 4-Hydroxybenzoate. 4-Hydroxybenzaldehyde + NAD+ + H2O <=> 4-Hydroxybenzoate + NADH + H+ (R01293, EC 1.2.1.28). Catalysed by benzaldehyde dehydrogenase (NAD): RBB84_01835.
  Benzaldehyde => Benzoate. Benzaldehyde + NAD+ + H2O <=> Benzoate + NADH + H+ (R01419, EC 1.2.1.28). Catalysed by benzaldehyde dehydrogenase (NAD): RBB84_01835.
  Crotonoyl-CoA => (S)-3-Hydroxybutanoyl-CoA. (S)-3-Hydroxybutanoyl-CoA <=> Crotonoyl-CoA + H2O (R03026, EC 4.2.1.17). Catalysed by enoyl-CoA hydratase: RBB84_04030, RBB84_10835.
  Thiobenzamide => Thiobenzamide S-oxide. Thiobenzamide + Oxygen + NADPH + H+ <=> Thiobenzamide S-oxide + NADP+ + H2O (R07836, EC 1.14.13.-). Catalysed by monooxygenase: RBB84_03255, RBB84_20875.
  Thiobenzamide S-oxide => Thiobenzamide S,S-dioxide. Thiobenzamide S-oxide + NADPH + H+ + Oxygen <=> Thiobenzamide S,S-dioxide + NADP+ + H2O (R07837, EC 1.14.13.-). Catalysed by monooxygenase: RBB84_03255, RBB84_20875.
  Benzamide => Benzoate. Benzamide + H2O <=> Benzoate + Ammonia (R05590, EC 3.5.1.4). Catalysed by amidase: RBB84_10305, RBB84_10810, RBB84_17250.
  o-Methoxyphenol => Catechol. o-Methoxyphenol + [Reduced NADPH---hemoprotein reductase] + Oxygen <=> Catechol + [Oxidized NADPH---hemoprotein reductase] + Formaldehyde + H2O (R12301, EC 1.14.14.-). Catalysed by aromatic O-demethylase, cytochrome P450 subunit: RBB84_17275, RBB84_18245; aromatic O-demethylase, reductase subunit: RBB84_18250.
